Nucleotide salvage pathway in Clostridium paraputrificum AGR2156
Subsystem of AGORA2 Clostridium paraputrificum AGR2156, a genome-scale metabolic model of Clostridium paraputrificum AGR2156, version 2.01. It holds 4 reactions and 4 genes.

reaction | equation | compartment | EC | gene rule | PMID
Adenine Phosphoribosyltransferase | Adenine + 5-Phospho-alpha-D-ribose 1-diphosphate → AMP + Diphosphate | cytosol | 2.4.2.7, 2.4.2.8 | g.208693.CDS.1959 | -
Guanine Phosphoribosyltransferase | Guanine + 5-Phospho-alpha-D-ribose 1-diphosphate → GMP + Diphosphate | cytosol | 2.4.2.22, 2.4.2.7, 2.4.2.8 | g.208693.CDS.1118 or g.208693.CDS.2363 | -
Hypoxanthine Phosphoribosyltransferase (Hypoxanthine) | Hypoxanthine + 5-Phospho-alpha-D-ribose 1-diphosphate → IMP + Diphosphate | cytosol | 2.4.2.8 | g.208693.CDS.2363 or g.208693.CDS.1118 | -
uracil phosphoribosyltransferase | 5-Phospho-alpha-D-ribose 1-diphosphate + uracil → Diphosphate + UMP | cytosol | 2.4.2.9 | g.208693.CDS.1719 and g.208693.CDS.1719 | -